bin48.fa_assembly.RAST.mdl (vicru93/Community-scale-metabolic-modelling-in-AD): Citrate cycle (TCA cycle)
Organism: an organism or community that the file does not name
5 reactions and 13 genes.
The model file names no subsystems; reactions are grouped by the subsystem or pathway that their identifiers have in BiGG, VMH, KEGG or MetaCyc, so a group may be only a fragment of its pathway.

- ATP + Pyruvate + H2CO3 <=> ADP + Phosphate + Oxaloacetate + H+ in the cytosol. Pyruvate:carbon-dioxide ligase (ADP-forming) (EC 6.4.1.1), encoded by bin48.fa_assembly.RAST.CDS.260.
- NAD + L-Malate <=> NADH + Oxaloacetate + H+ in the cytosol. (S)-malate:NAD+ oxidoreductase (EC 1.1.1.299, 1.1.1.37), encoded by bin48.fa_assembly.RAST.CDS.488.
- ATP + CoA + Succinate <=> ADP + Phosphate + Succinyl-CoA in the cytosol. Succinate:CoA ligase (ADP-forming) (EC 6.2.1.5), encoded by bin48.fa_assembly.RAST.CDS.763 and bin48.fa_assembly.RAST.CDS.1885_mRNA and bin48.fa_assembly.RAST.CDS.1885 and bin48.fa_assembly.RAST.CDS.763_mRNA.
- L-Malate <=> H2O + Fumarate in the cytosol. (S)-malate hydro-lyase (fumarate-forming) (EC 4.2.1.2), encoded by bin48.fa_assembly.RAST.CDS.459 and bin48.fa_assembly.RAST.CDS.459_mRNA.
- CoA + 2-Oxoglutarate + 2 Oxidizedferredoxin => CO2 + H+ + Succinyl-CoA + 2 Reducedferredoxin in the cytosol. 2-oxoglutarate:ferredoxin oxidoreductase (decarboxylating) (EC 1.2.7.3), encoded by bin48.fa_assembly.RAST.CDS.1670 and bin48.fa_assembly.RAST.CDS.1947 and bin48.fa_assembly.RAST.CDS.1946 and bin48.fa_assembly.RAST.CDS.1945 and bin48.fa_assembly.RAST.CDS.1671.

Genes: bin48.fa_assembly.RAST.CDS.260, bin48.fa_assembly.RAST.CDS.488, bin48.fa_assembly.RAST.CDS.763, bin48.fa_assembly.RAST.CDS.1885_mRNA, bin48.fa_assembly.RAST.CDS.1885, bin48.fa_assembly.RAST.CDS.763_mRNA, bin48.fa_assembly.RAST.CDS.459, bin48.fa_assembly.RAST.CDS.459_mRNA, bin48.fa_assembly.RAST.CDS.1670, bin48.fa_assembly.RAST.CDS.1947, bin48.fa_assembly.RAST.CDS.1946, bin48.fa_assembly.RAST.CDS.1945, bin48.fa_assembly.RAST.CDS.1671